N10-formyl-tetrahydrofolate biosynthesis in Maribacter algarum (ex Zhang et al. 2020)
Subsystem of Maribacter_algarum (AuReMe/HoloInteract), a genome-scale metabolic model of Maribacter algarum (ex Zhang et al. 2020). It holds 8 reactions and 8 genes.

- a (6S)-5-formyltetrahydrofolate + ATP => a 5,10-methenyltetrahydrofolate + ADP + phosphate in the cytosol. 5-formyltetrahydrofolate cyclo-ligase, encoded by FEE95_RS07350.
- a 5,10-methenyltetrahydrofolate + H2O <=> an N10-formyltetrahydrofolate + H+ in the cytosol. bifunctional 5,10-methylenetetrahydrofolate dehydrogenase/5,10-methenyltetrahydrofolate cyclohydrolase, encoded by FEE95_RS01220.
- a 5,10-methylenetetrahydrofolate + NADP+ <=> a 5,10-methenyltetrahydrofolate + NADPH in the cytosol. bifunctional 5,10-methylenetetrahydrofolate dehydrogenase/5,10-methenyltetrahydrofolate cyclohydrolase, encoded by FEE95_RS01220.
- a 5-methyltetrahydrofolate + L-homocysteine => L-methionine + a tetrahydrofolate in the cytosol. methionine synthase, encoded by FEE95_RS16630.
- glycine + a tetrahydrofolate + NAD+ <=> a 5,10-methylenetetrahydrofolate + ammonium + CO2 + NADH in the cytosol. glycine cleavage system aminomethyltransferase GcvT, encoded by (FEE95_RS02225) or (FEE95_RS14535).
- L-serine + a tetrahydrofolate <=> glycine + a 5,10-methylenetetrahydrofolate + H2O in the cytosol. serine hydroxymethyltransferase, encoded by FEE95_RS10595.
- a 5,10-methylenetetrahydrofolate + dUMP => dTMP + a 7,8-dihydrofolate in the cytosol. thymidylate synthase, encoded by FEE95_RS16830.
- a 7,8-dihydrofolate + NADPH + H+ => a tetrahydrofolate + NADP+ in the cytosol. dihydrofolate reductase, encoded by FEE95_RS16865.